Skeletal Muscle ['T1(81429)'] (ACabbia/tissueModels-distance): Fatty acid oxidation (part 2 of 3)
Organism: an organism or community that the file does not name
434 reactions and 64 genes.
The model file names no subsystems; reactions are grouped by the subsystem or pathway that their identifiers have in BiGG, VMH, KEGG or MetaCyc, so a group may be only a fragment of its pathway.

- cis-dec-4-enoyl-CoA + dioxygen → (2-trans,4-cis)-deca-2,4-dienoyl-CoA + hydrogen peroxide in the mitochondrion. RE3626, no gene assigned.
- (2-trans,4-cis)-deca-2,4-dienoyl-CoA + NADPH(4-) → trans-dec-3-enoyl-CoA(4-) + 3 H+ + NADP(3-) in the mitochondrion. reduction(C10:2-->C10:1)m, encoded by HGNC:2753.
- cis-dec-4-enoyl-CoA + FAD → (2-trans,4-cis)-deca-2,4-dienoyl-CoA + FADH2(2-) in the mitochondrion. fatty acid beta oxidation(C10:1-->C10:2)m, encoded by HGNC:119 or HGNC:89.
- 4 H+ + (3Z,6Z)-dodecadienoyl-CoA(4-) → (2-trans,6-cis)-dodeca-2,6-dienoyl-CoA in the mitochondrion. isomerization trans(C12:2)m, encoded by HGNC:2703.
- coenzyme A(4-) + FAD + H2O + gamma-linolenoyl-CoA(4-) + NAD(1-) → acetyl-CoA(4-) + C16:3 fatty acyl-coa, derived from C18:3 + FADH2(2-) + H+ + NADH(2-) in the mitochondrion. Beta oxidation of long chain fatty acid, encoded by (HGNC:21497 and HGNC:4801 and HGNC:4803) or (HGNC:4801 and HGNC:4803 and HGNC:88) or (HGNC:4801 and HGNC:4803 and HGNC:89) or (HGNC:4801 and HGNC:4803 and HGNC:92).
- C16:3 fatty acyl-coa, derived from C18:3 + coenzyme A(4-) + FAD + H2O + NAD(1-) + NADPH(4-) → acetyl-CoA(4-) + C14:2 fatty acyl-coa, derived from C18:3 + FADH2(2-) + NADH(2-) + NADP(3-) in the mitochondrion. Beta oxidation of long chain fatty acid, encoded by (HGNC:14601 and HGNC:21497 and HGNC:2753 and HGNC:4801 and HGNC:4803) or (HGNC:14601 and HGNC:2753 and HGNC:4801 and HGNC:4803 and HGNC:88) or (HGNC:14601 and HGNC:2753 and HGNC:4801 and HGNC:4803 and HGNC:89) or (HGNC:14601 and HGNC:2753 and HGNC:4801 and HGNC:4803 and HGNC:92) or (HGNC:21497 and HGNC:2703 and HGNC:2753 and HGNC:4801 and HGNC:4803) or (HGNC:2703 and HGNC:2753 and HGNC:4801 and HGNC:4803 and HGNC:88) or (HGNC:2703 and HGNC:2753 and HGNC:4801 and HGNC:4803 and HGNC:89) or (HGNC:2703 and HGNC:2753 and HGNC:4801 and HGNC:4803 and HGNC:92).
- C14:2 fatty acyl-coa, derived from C18:3 + coenzyme A(4-) + FAD + H2O + NAD(1-) → acetyl-CoA(4-) + C12:2 fatty acyl-coa, derived from C18:3 + FADH2(2-) + H+ + NADH(2-) in the mitochondrion. Beta oxidation of long chain fatty acid, encoded by (HGNC:21497 and HGNC:4801 and HGNC:4803) or (HGNC:4801 and HGNC:4803 and HGNC:88) or (HGNC:4801 and HGNC:4803 and HGNC:89) or (HGNC:4801 and HGNC:4803 and HGNC:92).
- C12:2 fatty acyl-coa, derived from C18:3 + coenzyme A(4-) + H2O + NAD(1-) → acetyl-CoA(4-) + cis-dec-4-enoyl-CoA + H+ + NADH(2-) in the mitochondrion. Beta oxidation of long chain fatty acid, encoded by (HGNC:14601 and HGNC:4801 and HGNC:4803) or (HGNC:2703 and HGNC:4801 and HGNC:4803).
- cis-dec-4-enoyl-CoA + coenzyme A(4-) + FAD + H2O + NAD(1-) + NADPH(4-) → acetyl-CoA(4-) + FADH2(2-) + NADH(2-) + NADP(3-) + octanoyl-CoA(4-) in the mitochondrion. Beta oxidation of fatty acid, encoded by (HGNC:14601 and HGNC:2753 and HGNC:4801 and HGNC:4803 and HGNC:88) or (HGNC:14601 and HGNC:2753 and HGNC:4801 and HGNC:4803 and HGNC:89) or (HGNC:14601 and HGNC:2753 and HGNC:4801 and HGNC:4803 and HGNC:92) or (HGNC:2703 and HGNC:2753 and HGNC:4801 and HGNC:4803 and HGNC:88) or (HGNC:2703 and HGNC:2753 and HGNC:4801 and HGNC:4803 and HGNC:89) or (HGNC:2703 and HGNC:2753 and HGNC:4801 and HGNC:4803 and HGNC:92).
- coenzyme A(4-) + H2O + NAD(1-) + (5Z,8Z,11Z,14Z,17Z)-icosapentaenoyl-CoA(4-) → acetyl-CoA(4-) + H+ + NADH(2-) + (6Z,9Z,12Z,15Z)-octadecatetraenoyl-CoA(4-) in the mitochondrion. Beta oxidation of fatty acid, encoded by HGNC:89 or HGNC:90.
- coenzyme A(4-) + FAD + H2O + NAD(1-) + (6Z,9Z,12Z,15Z)-octadecatetraenoyl-CoA(4-) → 4,7,10,13-hexadecatetraenoylcoa + acetyl-CoA(4-) + FADH2(2-) + H+ + NADH(2-) in the mitochondrion. fatty acid beta oxidation(C18:4-->C16:4)m, encoded by HGNC:4801 and HGNC:4803 and HGNC:92.
- 4,7,10,13-hexadecatetraenoylcoa + FAD → FADH2(2-) + 2,4,7,10,13-hexadecapentenoylcoa in the mitochondrion. fatty acid beta oxidation(C16:4-->C16:5)m, encoded by HGNC:92.
- H+ + 2,4,7,10,13-hexadecapentenoylcoa + NADPH(4-) → 3,7,10,13-hexadecatetraenoylcoa + NADP(3-) in the mitochondrion. fatty acid beta oxidation (C16:5-->C16:4)m, encoded by HGNC:2753.
- 3,7,10,13-hexadecatetraenoylcoa → 2,7,10,13-hexadecatetraenoylcoa in the mitochondrion. isomerization(C16:4)m, encoded by HGNC:2703.
- 2,7,10,13-hexadecatetraenoylcoa + coenzyme A(4-) + H2O + NAD(1-) → 5,8,11-tetradecatrienoylcoa + acetyl-CoA(4-) + H+ + NADH(2-) in the mitochondrion. fatty acid beta oxidation(C16:4-->C14:3)m, encoded by HGNC:4801 and HGNC:4803.
- 5,8,11-tetradecatrienoylcoa + coenzyme A(4-) + FAD + H2O + NAD(1-) → 3,6,9-dodecatrienoylcoa + acetyl-CoA(4-) + FADH2(2-) + H+ + NADH(2-) in the mitochondrion. fatty acid beta oxidation(C14:3-->C12:3)m, encoded by HGNC:4801 and HGNC:4803 and HGNC:92.
- 3,6,9-dodecatrienoylcoa → 2,6,9-dodecatrienoylcoa in the mitochondrion. isomerization(C12:3)m, encoded by HGNC:2703.
- 2,6,9-dodecatrienoylcoa + coenzyme A(4-) + H2O + NAD(1-) → acetyl-CoA(4-) + 4,7-decadienoylcoa + H+ + NADH(2-) in the mitochondrion. fatty acid beta oxidation(C12:3-->C10:2)m, encoded by HGNC:3151 and HGNC:4799 and HGNC:83.
- 4,7-decadienoylcoa + FAD → 2,4,7-decatrienoylcoa + FADH2(2-) in the mitochondrion. fatty acid beta oxidation(C10:2-->C10:3)m, encoded by HGNC:89.
- 2,4,7-decatrienoylcoa + H+ + NADPH(4-) → 3,7-decadienoylcoa + NADP(3-) in the mitochondrion. fatty acid beta oxidation(C10:3-->C10:2)m, encoded by HGNC:2753.
- 3,7-decadienoylcoa → 2,7-decadienoylcoa in the mitochondrion. isomerization(C10:2)m, encoded by HGNC:2703.
- 2,7-decadienoylcoa + coenzyme A(4-) + H2O + NAD(1-) → acetyl-CoA(4-) + H+ + NADH(2-) + 5-octenoylcoa in the mitochondrion. fatty acid beta oxidation(C10:2-->C8:1)m, encoded by HGNC:3151 and HGNC:4799 and HGNC:83.
- coenzyme A(4-) + FAD + H2O + NAD(1-) + 5-octenoylcoa → acetyl-CoA(4-) + FADH2(2-) + H+ + 3-hexenoylcoa + NADH(2-) in the mitochondrion. fatty acid beta oxidation(C8:1-->C6:1)m, encoded by HGNC:3151 and HGNC:4799 and HGNC:83 and HGNC:89.
- 4 H+ + 3-hexenoylcoa → trans-hex-2-enoyl-CoA in the mitochondrion. isomerization(C6:1)m, encoded by HGNC:2703.
- coenzyme A(4-) + H2O + trans-hex-2-enoyl-CoA + NAD(1-) → acetyl-CoA(4-) + butyryl-CoA(4-) + 5 H+ + NADH(2-) in the mitochondrion. fatty acid beta oxidation(C6:1-->C4:0)m, encoded by HGNC:3151 and HGNC:4799 and HGNC:83.
- coenzyme A(4-) + FAD + H2O + NAD(1-) + (6Z,9Z,12Z,15Z)-octadecatetraenoyl-CoA(4-) → acetyl-CoA(4-) + C16:4 fatty acyl-coa, derived from C18:4 + FADH2(2-) + H+ + NADH(2-) in the mitochondrion. Beta oxidation of fatty acid, encoded by (HGNC:21497 and HGNC:4801 and HGNC:4803) or (HGNC:4801 and HGNC:4803 and HGNC:88) or (HGNC:4801 and HGNC:4803 and HGNC:89) or (HGNC:4801 and HGNC:4803 and HGNC:92).
- C16:4 fatty acyl-coa, derived from C18:4 + coenzyme A(4-) + FAD + H2O + NAD(1-) + NADPH(4-) → acetyl-CoA(4-) + C14:3 fatty acyl-coa, derived from C18:3 + FADH2(2-) + NADH(2-) + NADP(3-) in the mitochondrion. Beta oxidation of fatty acid, encoded by (HGNC:14601 and HGNC:21497 and HGNC:2753 and HGNC:4801 and HGNC:4803) or (HGNC:14601 and HGNC:2753 and HGNC:4801 and HGNC:4803 and HGNC:88) or (HGNC:14601 and HGNC:2753 and HGNC:4801 and HGNC:4803 and HGNC:89) or (HGNC:14601 and HGNC:2753 and HGNC:4801 and HGNC:4803 and HGNC:92) or (HGNC:21497 and HGNC:2703 and HGNC:2753 and HGNC:4801 and HGNC:4803) or (HGNC:2703 and HGNC:2753 and HGNC:4801 and HGNC:4803 and HGNC:88) or (HGNC:2703 and HGNC:2753 and HGNC:4801 and HGNC:4803 and HGNC:89) or (HGNC:2703 and HGNC:2753 and HGNC:4801 and HGNC:4803 and HGNC:92).
- C14:3 fatty acyl-coa, derived from C18:3 + coenzyme A(4-) + FAD + H2O + NAD(1-) → acetyl-CoA(4-) + C12:3 fatty acyl-coa, derived from C18:3 + FADH2(2-) + H+ + NADH(2-) in the mitochondrion. Beta oxidation of fatty acid, encoded by (HGNC:21497 and HGNC:4801 and HGNC:4803) or (HGNC:4801 and HGNC:4803 and HGNC:88) or (HGNC:4801 and HGNC:4803 and HGNC:89) or (HGNC:4801 and HGNC:4803 and HGNC:92).
- C12:3 fatty acyl-coa, derived from C18:3 + coenzyme A(4-) + H2O + NAD(1-) → acetyl-CoA(4-) + C10:2 fatty acyl-coa, derived from C18:3 + H+ + NADH(2-) in the mitochondrion. Beta oxidation of fatty acid, encoded by (HGNC:14601 and HGNC:4801 and HGNC:4803) or (HGNC:2703 and HGNC:4801 and HGNC:4803).
- C10:2 fatty acyl-coa, derived from C18:3 + coenzyme A(4-) + FAD + H2O + NAD(1-) + NADPH(4-) → acetyl-CoA(4-) + cis-3-octenoyl-CoA(4-) + FADH2(2-) + NADH(2-) + NADP(3-) in the mitochondrion. Beta oxidation of fatty acid, encoded by (HGNC:14601 and HGNC:2753 and HGNC:4801 and HGNC:4803 and HGNC:88) or (HGNC:14601 and HGNC:2753 and HGNC:4801 and HGNC:4803 and HGNC:89) or (HGNC:14601 and HGNC:2753 and HGNC:4801 and HGNC:4803 and HGNC:92) or (HGNC:2703 and HGNC:2753 and HGNC:4801 and HGNC:4803 and HGNC:88) or (HGNC:2703 and HGNC:2753 and HGNC:4801 and HGNC:4803 and HGNC:89) or (HGNC:2703 and HGNC:2753 and HGNC:4801 and HGNC:4803 and HGNC:92).
- cis-3-octenoyl-CoA(4-) + coenzyme A(4-) + FAD + H2O + NAD(1-) → acetyl-CoA(4-) + (Z)-hex-3-enoyl-CoA(4-) + FADH2(2-) + H+ + NADH(2-) in the mitochondrion. Beta oxidation of fatty acid, encoded by (HGNC:4801 and HGNC:4803 and HGNC:88) or (HGNC:4801 and HGNC:4803 and HGNC:89).
- (Z)-hex-3-enoyl-CoA(4-) + coenzyme A(4-) + H2O + NAD(1-) → acetyl-CoA(4-) + butyryl-CoA(4-) + H+ + NADH(2-) in the mitochondrion. Beta oxidation of fatty acid, encoded by (HGNC:14601 and HGNC:4801 and HGNC:4803) or (HGNC:2703 and HGNC:4801 and HGNC:4803).
- (7Z,10Z,13Z,16Z)-docosatetraenoyl-CoA(4-) + coenzyme A(4-) + FAD + H2O + NAD(1-) → acetyl-CoA(4-) + arachidonoyl-CoA(4-) + FADH2(2-) + H+ + NADH(2-) in the mitochondrion. Beta oxidation of long chain fatty acid, encoded by (HGNC:21497 and HGNC:4801 and HGNC:4803) or (HGNC:30211 and HGNC:4801 and HGNC:4803) or (HGNC:4801 and HGNC:4803 and HGNC:88) or (HGNC:4801 and HGNC:4803 and HGNC:92).
- arachidonoyl-CoA(4-) + coenzyme A(4-) + FAD + H2O + NAD(1-) → acetyl-CoA(4-) + C18:4 fatty acyl-coa + FADH2(2-) + H+ + NADH(2-) in the mitochondrion. Beta oxidation of long chain fatty acid, encoded by (HGNC:21497 and HGNC:4801 and HGNC:4803) or (HGNC:30211 and HGNC:4801 and HGNC:4803) or (HGNC:4801 and HGNC:4803 and HGNC:88) or (HGNC:4801 and HGNC:4803 and HGNC:92).
- C18:4 fatty acyl-coa + coenzyme A(4-) + H2O + NAD(1-) → acetyl-CoA(4-) + C16:3 fatty acyl-coa, derived from C18:3 + H+ + NADH(2-) in the mitochondrion. Beta oxidation of long chain fatty acid, encoded by (HGNC:14601 and HGNC:4801 and HGNC:4803) or (HGNC:2703 and HGNC:4801 and HGNC:4803).
- 2 coenzyme A(4-) + docosa-4,7,10,13,16-pentaenoyl coenzyme A + 2 H2O + 2 NAD(1-) → 2 acetyl-CoA(4-) + 2 H+ + gamma-linolenoyl-CoA(4-) + 2 NADH(2-) in the mitochondrion. Beta oxidation of fatty acid, encoded by HGNC:89 or HGNC:90.
- coenzyme A(4-) + docosa-4,7,10,13,16-pentaenoyl coenzyme A + H2O + NAD(1-) + dioxygen → acetyl-CoA(4-) + hydrogen peroxide + H+ + NADH(2-) + (5Z,8Z,11Z,14Z,17Z)-icosapentaenoyl-CoA(4-) in the mitochondrion. Beta oxidation of long chain fatty acid, encoded by HGNC:89 or HGNC:90.
- coenzyme A(4-) + FAD + H2O + NAD(1-) + (5Z,8Z,11Z,14Z,17Z)-icosapentaenoyl-CoA(4-) → 3,6,9,12,15-octadecapentenoylcoa + acetyl-CoA(4-) + FADH2(2-) + H+ + NADH(2-) in the mitochondrion. fatty acid beta oxidation(C20:5-->C18:5)m, encoded by HGNC:4801 and HGNC:4803 and HGNC:92.
- 3,6,9,12,15-octadecapentenoylcoa → 2,6,9,12,15-octadecapentenoylcoa in the mitochondrion. isomerization(C18:5)m, encoded by HGNC:2703.
- 2,6,9,12,15-octadecapentenoylcoa + coenzyme A(4-) + H2O + NAD(1-) → 4,7,10,13-hexadecatetraenoylcoa + acetyl-CoA(4-) + H+ + NADH(2-) in the mitochondrion. fatty acid beta oxidation(C18:5-->C16:4)m, encoded by HGNC:4801 and HGNC:4803 and HGNC:92.
- coenzyme A(4-) + FAD + H2O + NAD(1-) + (5Z,8Z,11Z,14Z,17Z)-icosapentaenoyl-CoA(4-) → acetyl-CoA(4-) + C18:5 fatty acyl-coa, derived from C20:5 + FADH2(2-) + H+ + NADH(2-) in the mitochondrion. Beta oxidation of fatty acid, encoded by (HGNC:21497 and HGNC:4801 and HGNC:4803) or (HGNC:30211 and HGNC:4801 and HGNC:4803) or (HGNC:4801 and HGNC:4803 and HGNC:88) or (HGNC:4801 and HGNC:4803 and HGNC:92).
- C18:5 fatty acyl-coa, derived from C20:5 + coenzyme A(4-) + H2O + NAD(1-) → acetyl-CoA(4-) + C16:4 fatty acyl-coa, derived from C18:4 + H+ + NADH(2-) in the mitochondrion. Beta oxidation of fatty acid, encoded by (HGNC:14601 and HGNC:4801 and HGNC:4803) or (HGNC:2703 and HGNC:4801 and HGNC:4803).
- docosahexaenoyl-CoA(4-) + coenzyme A(4-) + FAD + H2O + NAD(1-) + NADPH(4-) → acetyl-CoA(4-) + FADH2(2-) + NADH(2-) + NADP(3-) + (5Z,8Z,11Z,14Z,17Z)-icosapentaenoyl-CoA(4-) in the mitochondrion. Beta oxidation of long chain fatty acid, encoded by (HGNC:14601 and HGNC:21497 and HGNC:2753 and HGNC:4801 and HGNC:4803) or (HGNC:14601 and HGNC:2753 and HGNC:30211 and HGNC:4801 and HGNC:4803) or (HGNC:14601 and HGNC:2753 and HGNC:4801 and HGNC:4803 and HGNC:88) or (HGNC:14601 and HGNC:2753 and HGNC:4801 and HGNC:4803 and HGNC:92) or (HGNC:21497 and HGNC:2703 and HGNC:2753 and HGNC:4801 and HGNC:4803) or (HGNC:2703 and HGNC:2753 and HGNC:30211 and HGNC:4801 and HGNC:4803) or (HGNC:2703 and HGNC:2753 and HGNC:4801 and HGNC:4803 and HGNC:88) or (HGNC:2703 and HGNC:2753 and HGNC:4801 and HGNC:4803 and HGNC:92).
- O-octanoyl-L-carnitine + coenzyme A(4-) → (R)-carnitine + octanoyl-CoA(4-) in the mitochondrion. Octanoyl-CoA:L-carnitine O-octanoyltransferase EC:2.3.1.137, no gene assigned.
- 3-oxooctanoyl-CoA + coenzyme A(4-) → acetyl-CoA(4-) + 4 H+ + hexanoyl-CoA(4-) in the mitochondrion. Hexanoyl-CoA:acetyl-CoA C-acyltransferase Fatty acid elongation in mitochondria / Fatty acid metabolism EC:2.3.1.16, encoded by (HGNC:4803 and HGNC:82) or (HGNC:4803 and HGNC:83).
- hexanoyl-CoA(4-) [mitochondrion] → hexanoyl-CoA(4-) [cytoplasm]. hexanoyl(n-C6:0)-CoA transport, encoded by HGNC:2690.
- coenzyme A(4-) + FAD + H2O + hexanoyl-CoA(4-) + NAD(1-) → acetyl-CoA(4-) + butyryl-CoA(4-) + FADH2(2-) + H+ + NADH(2-) in the mitochondrion. Beta oxidation of med/long chain fatty acid, encoded by (HGNC:4801 and HGNC:4803 and HGNC:88) or (HGNC:4801 and HGNC:4803 and HGNC:89) or (HGNC:4801 and HGNC:4803 and HGNC:90) or (HGNC:4801 and HGNC:4803 and HGNC:91).
- coenzyme A(4-) + FAD + H2O + 3 H+ + NAD(1-) + undecanoylcoa → acetyl-CoA(4-) + FADH2(2-) + NADH(2-) + nonanoyl-CoA in the mitochondrion. fatty acid beta oxidation(C11-->C9)m, encoded by HGNC:3151 and HGNC:4799 and HGNC:83 and HGNC:89.
- coenzyme A(4-) + FAD + H2O + NAD(1-) + nonanoyl-CoA → acetyl-CoA(4-) + FADH2(2-) + H+ + heptanoyl-CoA + NADH(2-) in the mitochondrion. fatty acid beta oxidation(C9-->C7)m, encoded by HGNC:3151 and HGNC:4799 and HGNC:83 and HGNC:89.
- coenzyme A(4-) + FAD + H2O + heptanoyl-CoA + NAD(1-) → acetyl-CoA(4-) + FADH2(2-) + H+ + NADH(2-) + pentanoyl-CoA in the mitochondrion. fatty acid beta oxidation(C7-->C5)m, encoded by HGNC:3151 and HGNC:4799 and HGNC:83 and HGNC:89.
- coenzyme A(4-) + FAD + H2O + NAD(1-) + pentanoyl-CoA → acetyl-CoA(4-) + FADH2(2-) + 5 H+ + NADH(2-) + propionyl-CoA(4-) in the mitochondrion. fatty acid beta oxidation(C5-->C3)m, encoded by HGNC:3151 and HGNC:4799 and HGNC:83 and HGNC:90.
- coenzyme A(4-) + 5-dodecenoylcoa + FAD + H2O + NAD(1-) → acetyl-CoA(4-) + trans-dec-3-enoyl-CoA(4-) + FADH2(2-) + H+ + NADH(2-) in the mitochondrion. fatty acid beta oxidation(C12:1-->C10:1)m, encoded by HGNC:3151 and HGNC:4799 and HGNC:83 and HGNC:89.
- coenzyme A(4-) + FAD + H2O + NAD(1-) + tridecanoylcoa → acetyl-CoA(4-) + FADH2(2-) + H+ + NADH(2-) + undecanoylcoa in the mitochondrion. fatty acid beta oxidation(C13-->C11)m, encoded by HGNC:4801 and HGNC:4803 and HGNC:92.
- coenzyme A(4-) + FAD + H2O + NAD(1-) + 7-tetradecenoylcoa → acetyl-CoA(4-) + 5-dodecenoylcoa + FADH2(2-) + H+ + NADH(2-) in the mitochondrion. fatty acid beta oxidation(C14:1-->C12:1)m, encoded by HGNC:4801 and HGNC:4803 and HGNC:92.
- coenzyme A(4-) + FAD + H2O + NAD(1-) + pentadecanoyl Coenzyme A → acetyl-CoA(4-) + FADH2(2-) + H+ + NADH(2-) + tridecanoylcoa in the mitochondrion. fatty acid beta oxidation(C15-->C13)m, encoded by HGNC:4801 and HGNC:4803 and HGNC:92.
- coenzyme A(4-) + FAD + H2O + 7,10-hexadecadienoylcoa + NAD(1-) → acetyl-CoA(4-) + FADH2(2-) + H+ + NADH(2-) + (3E,5Z)-tetradecadienoyl-CoA(4-) in the mitochondrion. fatty acid beta oxidation(C16:2-->C14:2)m, encoded by HGNC:4801 and HGNC:4803 and HGNC:92.
- coenzyme A(4-) + FAD + H2O + 7,10,13-hexadecatrienoylcoa + NAD(1-) → 5,8,11-tetradecatrienoylcoa + acetyl-CoA(4-) + FADH2(2-) + H+ + NADH(2-) in the mitochondrion. fatty acid beta oxidation(C16:3-->C14:3)m, encoded by HGNC:4801 and HGNC:4803 and HGNC:92.
- coenzyme A(4-) + FAD + H2O + linoleoyl-CoA + NAD(1-) → acetyl-CoA(4-) + FADH2(2-) + H+ + 7,10-hexadecadienoylcoa + NADH(2-) in the mitochondrion. fatty acid beta oxidation(C18:2-->C16:2)m, encoded by HGNC:4801 and HGNC:4803 and HGNC:92.
- coenzyme A(4-) + FAD + H2O + alpha-linolenoyl-CoA + NAD(1-) → acetyl-CoA(4-) + FADH2(2-) + H+ + 7,10,13-hexadecatrienoylcoa + NADH(2-) in the mitochondrion. fatty acid beta oxidation(C18:3-->C16:3)m, encoded by HGNC:4801 and HGNC:4803 and HGNC:92.
- 2,6,9,12-octadecatetraenoylcoa + coenzyme A(4-) + H2O + NAD(1-) → 4,7,10-hexadecatrienoylcoa + acetyl-CoA(4-) + H+ + NADH(2-) in the mitochondrion. fatty acid beta oxidation (C18:4-->C16:3)m, encoded by HGNC:4801 and HGNC:4803.
- coenzyme A(4-) + 5,8,11,14-eicosatetraenoylcoa + FAD + H2O + NAD(1-) → 3,6,9,12-octadecatetraenoylcoa + acetyl-CoA(4-) + FADH2(2-) + H+ + NADH(2-) in the mitochondrion. fatty acid beta oxidation(C20:4-->C18:4)m, encoded by HGNC:4801 and HGNC:4803 and HGNC:92.
- 3,6,9,12-octadecatetraenoylcoa → 2,6,9,12-octadecatetraenoylcoa in the mitochondrion. isomerization of (C18:4)m, encoded by HGNC:2703.
- 2,7,10,13,16-docosapentenoylcoa + coenzyme A(4-) + H2O + NAD(1-) → acetyl-CoA(4-) + 5,8,11,14-eicosatetraenoylcoa + H+ + NADH(2-) in the mitochondrion. fatty acid beta oxidation(C22:5-->C20:4)m, encoded by HGNC:4801 and HGNC:4803.
- 2,7,10,13,16,19-docosahexenoylcoa + coenzyme A(4-) + H2O + NAD(1-) → acetyl-CoA(4-) + H+ + NADH(2-) + (5Z,8Z,11Z,14Z,17Z)-icosapentaenoyl-CoA(4-) in the mitochondrion. fatty acid beta oxidation(C22:6-->C20:5)m, encoded by HGNC:4801 and HGNC:4803 and HGNC:92.
- coenzyme A(4-) + FAD + H2O + NAD(1-) + trans7,10-hexadecadienoylcoa → acetyl-CoA(4-) + FADH2(2-) + H+ + NADH(2-) + (3E,5Z)-tetradecadienoyl-CoA(4-) in the mitochondrion. fatty acid beta oxidation trans(C16:2-->C14:2)m, encoded by HGNC:4801 and HGNC:4803 and HGNC:92.
- coenzyme A(4-) + FAD + H2O + linoelaidyl coenzyme A + NAD(1-) → acetyl-CoA(4-) + FADH2(2-) + H+ + NADH(2-) + trans7,10-hexadecadienoylcoa in the mitochondrion. fatty acid beta oxidation trans(C18:2-->C16:2)m, encoded by HGNC:4801 and HGNC:4803 and HGNC:92.
- FAD + H2O + trans7,10-hexadecadienoylcoa → 3-hydroxy trans7,10-hexadecadienoylcoa + FADH2(2-) in the mitochondrion. fatty acid beta oxidation(C16:2-->C16:2OH)m, encoded by HGNC:4801 and HGNC:92.
- 3-hydroxy trans7,10-hexadecadienoylcoa [mitochondrion] ⇌ 3-hydroxy trans7,10-hexadecadienoylcoa [cytoplasm]. transport of 3-hydroxy trans7,10-hexadecadienoylcoa from mitochondria into cytosol, encoded by HGNC:2690.
- C10:1 fatty acyl-coa, derived from C18:2 + coenzyme A(4-) + FAD + H2O + NAD(1-) + NADPH(4-) → acetyl-CoA(4-) + FADH2(2-) + NADH(2-) + NADP(3-) + octanoyl-CoA(4-) in the mitochondrion. Beta oxidation of fatty acid, encoded by (HGNC:14601 and HGNC:2753 and HGNC:4801 and HGNC:4803 and HGNC:88) or (HGNC:14601 and HGNC:2753 and HGNC:4801 and HGNC:4803 and HGNC:89) or (HGNC:14601 and HGNC:2753 and HGNC:4801 and HGNC:4803 and HGNC:92) or (HGNC:2703 and HGNC:2753 and HGNC:4801 and HGNC:4803 and HGNC:88) or (HGNC:2703 and HGNC:2753 and HGNC:4801 and HGNC:4803 and HGNC:89) or (HGNC:2703 and HGNC:2753 and HGNC:4801 and HGNC:4803 and HGNC:92).
- trans-oct-2-enoyl-CoA + H2O → (S)-3-hydroxyoctanoyl-CoA in the mitochondrion. (S)-Hydroxyoctanoyl-CoA hydro-lyase Fatty acid elongation in mitochondria / Fatty acid metabolism EC:4.2.1.17, encoded by HGNC:3151 and HGNC:3247 and HGNC:4801.
- (S)-3-hydroxyoctanoyl-CoA + NAD(1-) → 3-oxooctanoyl-CoA + H+ + NADH(2-) in the mitochondrion. (S)-Hydroxyoctanoyl-CoA:NAD+ oxidoreductase Fatty acid elongation in mitochondria / Fatty acid metabolism EC:1.1.1.211, encoded by HGNC:4799 or (HGNC:4801 and HGNC:4803).
- trans-2-cis,cis-5,8-tetradecatrienoyl-CoA ⇌ (3E,5Z,8Z)-tetradecatrienoyl-CoA in the mitochondrion. RE2999, encoded by HGNC:14601 or HGNC:2703 or HGNC:3247.
- (3E,5Z,8Z)-tetradecatrienoyl-CoA ⇌ trans-2-cis,cis-4,8-tetradecatrienoyl-CoA in the mitochondrion. RE3000, encoded by HGNC:3149.
- cis,cis-myristo-5,8-dienoyl-CoA + dioxygen → trans-2-cis,cis-5,8-tetradecatrienoyl-CoA + hydrogen peroxide in the mitochondrion. RE2998, encoded by HGNC:119.
- 3Z,7Z,10Z-hexadecatrienoyl-CoA ⇌ trans,cis,cis-2,7,10-hexadecatrienoyl-CoA in the mitochondrion. RE2992, encoded by HGNC:14601 or HGNC:2703 or HGNC:3247.
- FAD + H2O + 7-tetradecenoylcoa → 3-hydroxy tetradecenoyl-7-coa + FADH2(2-) in the mitochondrion. fatty acid beta oxidation(C14:1-->C14:1OH)m, encoded by HGNC:4801 and HGNC:92.
- 3-hydroxy tetradecenoyl-7-coa [mitochondrion] ⇌ 3-hydroxy tetradecenoyl-7-coa [cytoplasm]. transport of 3-hydroxytetradecenoyl coa from mitochondria into cytosol, encoded by HGNC:2690.
- H2O + leukotriene C4(2-) ⇌ L-glutamate(1-) + leukotriene D4 in the cytoplasm. (5-Glutamyl)-peptide:amino-acid 5-glutamyltransferase Arachidonic acid metabolism EC:2.3.2.2 (EC 3.4.19.14), encoded by HGNC:4250 or HGNC:4251 or HGNC:4260 or HGNC:26891 or HGNC:4259 or HGNC:16437 or HGNC:18596 or HGNC:33426.
- (S)-3-hydroxypalmitoyl-CoA(4-) + NAD(1-) → 3-oxopalmitoyl-CoA(4-) + H+ + NADH(2-) in the peroxisome. (S)-3-Hydroxyhexadecanoyl-CoA:NAD+ oxidoreductase Fatty acid elongation in mitochondria / Fatty acid metabolism EC:1.1.1.35 EC:1.1.1.211, encoded by HGNC:3247 or HGNC:5213.
- (3S)-3-hydroxylinoleoyl-CoA + NAD(1-) ⇌ 3-oxolinoleoyl-CoA + H+ + NADH(2-) in the peroxisome. RE0512, encoded by HGNC:3247 or HGNC:5213.
- 3-oxolinoleoyl-CoA + coenzyme A(4-) ⇌ cis,cis-palmito-7,10-dienoyl-CoA + acetyl-CoA(4-) in the peroxisome. RE1531, encoded by HGNC:82.
- cis,cis-palmito-7,10-dienoyl-CoA + FAD ⇌ trans,cis,cis-2,7,10-hexadecatrienoyl-CoA + FADH2(2-) in the peroxisome. RE1517, no gene assigned.
- trans,cis,cis-2,7,10-hexadecatrienoyl-CoA + H2O ⇌ (3S)-3-hydroxy-cis,cis-palmito-7,10-dienoyl-CoA in the peroxisome. RE1522, encoded by HGNC:3247.
- (3S)-3-hydroxy-cis,cis-palmito-7,10-dienoyl-CoA + NAD(1-) ⇌ 3-oxo-cis,cis-7,10-hexadecadienoyl-CoA + H+ + NADH(2-) in the peroxisome. RE1525, encoded by HGNC:3247 or HGNC:5213.
- 3-oxo-cis,cis-7,10-hexadecadienoyl-CoA + coenzyme A(4-) ⇌ cis,cis-myristo-5,8-dienoyl-CoA + acetyl-CoA(4-) in the peroxisome. RE1532, encoded by HGNC:82.
- cis,cis-myristo-5,8-dienoyl-CoA + FAD ⇌ trans-2-cis,cis-5,8-tetradecatrienoyl-CoA + FADH2(2-) in the peroxisome. RE1518, no gene assigned.
- trans-2-cis,cis-5,8-tetradecatrienoyl-CoA + H2O ⇌ 3(S)-hydroxy-5Z,8Z-tetradecadienoyl-CoA in the peroxisome. RE1521, encoded by HGNC:3247.
- 3(S)-hydroxy-5Z,8Z-tetradecadienoyl-CoA + NAD(1-) ⇌ 3-oxo-cis,cis-5,8-tetradecadienoyl-CoA + H+ + NADH(2-) in the peroxisome. RE1526, encoded by HGNC:3247 or HGNC:5213.
- 3-oxo-cis,cis-5,8-tetradecadienoyl-CoA + coenzyme A(4-) + 4 H+ ⇌ (3Z,6Z)-dodecadienoyl-CoA + acetyl-CoA(4-) in the peroxisome. RE1533, encoded by HGNC:82.
- (3Z,6Z)-dodecadienoyl-CoA ⇌ (2-trans,6-cis)-dodeca-2,6-dienoyl-CoA in the peroxisome. RE1573, encoded by HGNC:14601 or HGNC:5213.
- H2O + (2-trans,6-cis)-dodeca-2,6-dienoyl-CoA ⇌ (3S)-3-hydroxydodec-cis-6-enoyl-CoA + 4 H+ in the peroxisome. RE1520, encoded by HGNC:3247.
- (3S)-3-hydroxydodec-cis-6-enoyl-CoA + NAD(1-) ⇌ 3-oxolaur-6-cis-enoyl-CoA + H+ + NADH(2-) in the peroxisome. RE1527, encoded by HGNC:3247 or HGNC:5213.
- 3-oxolaur-6-cis-enoyl-CoA + coenzyme A(4-) + 4 H+ ⇌ acetyl-CoA(4-) + cis-dec-4-enoyl-CoA in the peroxisome. RE1534, encoded by HGNC:82.
- 3-oxo-dihomo-gama-linolenoyl-CoA + coenzyme A(4-) ⇌ acetyl-CoA(4-) + gamma-linolenoyl-CoA(4-) in the peroxisome. RE2988, encoded by HGNC:82.
- 3-oxo-6Z,9Z,12Z-octadecatrienoyl-CoA + coenzyme A(4-) ⇌ 4Z,7Z,10Z-hexadecatrienoyl-CoA + acetyl-CoA(4-) in the peroxisome. RE2989, encoded by HGNC:82.
- 4Z,7Z,10Z-hexadecatrienoyl-CoA + dioxygen → 2E,4Z,7Z,10Z-hexadecatetraenoyl-CoA + hydrogen peroxide in the peroxisome. RE2994, encoded by HGNC:119 or HGNC:120 or HGNC:121.
- 2E,4Z,7Z,10Z-hexadecatetraenoyl-CoA + H+ + NADPH(4-) ⇌ 3Z,7Z,10Z-hexadecatrienoyl-CoA + NADP(3-) in the peroxisome. RE2993, encoded by HGNC:2754.
- 3Z,7Z,10Z-hexadecatrienoyl-CoA ⇌ trans,cis,cis-2,7,10-hexadecatrienoyl-CoA in the peroxisome. RE2992, encoded by HGNC:14601 or HGNC:3247.
- 2-trans-cis,cis,cis,cis-4,8,11,14-eicosapentaenoyl-CoA + H+ + NADPH(4-) ⇌ trans-3-cis-8,11,14-eicosatetraenoyl-CoA + NADP(3-) in the peroxisome. RE2996, encoded by HGNC:2754.
- trans-2-cis,cis,cis-8,11,14-eicosatetraenoyl-CoA ⇌ trans-3-cis-8,11,14-eicosatetraenoyl-CoA in the peroxisome. RE3002, encoded by HGNC:14601 or HGNC:3247.
- H2O + NADP(3-) + 2-hydroxyphytanoyl-CoA(4-) → formyl-CoA(4-) + 2 H+ + NADPH(4-) + pristanic acid in the peroxisome. fatty acid alpha oxidation(2-Hydroxyphytanoyl-CoA)(nadp)x, encoded by HGNC:17856 and HGNC:403.
- (2-trans,4-cis)-deca-2,4-dienoyl-CoA + NADPH(4-) → trans-dec-3-enoyl-CoA(4-) + 3 H+ + NADP(3-) in the peroxisome. fatty acid beta oxidation(C10:2-->C10:1)x, encoded by HGNC:2754.
- trans-dec-3-enoyl-CoA(4-) → trans-dec-2-enoyl-CoA(4-) in the peroxisome. isomerization(C10:1)x, encoded by HGNC:14601 or HGNC:3247.
- coenzyme A(4-) + trans-dec-2-enoyl-CoA(4-) + H2O + NAD(1-) → acetyl-CoA(4-) + H+ + NADH(2-) + octanoyl-CoA(4-) in the peroxisome. fatty acid beta oxidation(C10:1-->C8:0)x, encoded by HGNC:3247 and HGNC:5213 and HGNC:82.
- 3-oxo-all-cis-6,9,12,15,18-tetracosapentaenoyl-CoA + coenzyme A(4-) ⇌ Adrenoyl-CoA + acetyl-CoA(4-) in the peroxisome. RE3158, encoded by HGNC:82.
- 3(S)-hydroxy-dihomo-gama-linolenoyl-CoA + NAD(1-) ⇌ 3-oxo-dihomo-gama-linolenoyl-CoA + H+ + NADH(2-) in the peroxisome. RE2987, encoded by HGNC:3247 or HGNC:5213.
- 3(S)-hydroxy-6Z,9Z,12Z-octadecatrienoyl-CoA + NAD(1-) ⇌ 3-oxo-6Z,9Z,12Z-octadecatrienoyl-CoA + H+ + NADH(2-) in the peroxisome. RE2991, encoded by HGNC:3247 or HGNC:5213.
- H2O + NAD(1-) + Pristanal c ⇌ 2 H+ + NADH(2-) + pristanic acid in the peroxisome. RE3076, no gene assigned.
- 3(R)-hydroxy-pristanoyl-CoA + NAD(1-) ⇌ 3-oxopristanoyl-CoA(4-) + H+ + NADH(2-) in the peroxisome. RE3082, encoded by HGNC:3247 or HGNC:5213.
- 3(S)-hydroxy-tetracosa-6,9,12,15,18-all-cis-pentaenoyl-CoA + NAD(1-) ⇌ 3-oxo-all-cis-6,9,12,15,18-tetracosapentaenoyl-CoA + H+ + NADH(2-) in the peroxisome. RE3156, encoded by HGNC:3247 or HGNC:5213.
- ATP(4-) + coenzyme A(4-) + pristanic acid → AMP(2-) + diphosphate(3-) + pristanoyl-CoA in the peroxisome. fatty acid activation(C15)x, encoded by HGNC:10996.
- (2R,6S,10S)-pristanate + ATP(4-) + coenzyme A(4-) ⇌ (2S)-pristanoyl-CoA + AMP(2-) + diphosphate(3-) in the peroxisome. RE3074, encoded by HGNC:10996 or HGNC:16496 or HGNC:16526 or HGNC:3569 or HGNC:3570 or HGNC:3571.
- coenzyme A(4-) + H2O + NAD(1-) + dioxygen + pristanoyl-CoA → hydrogen peroxide + H+ + NADH(2-) + propionyl-CoA(4-) + 4,8,12-trimethyltridecanoyl-CoA(4-) in the peroxisome. fatty acid beta oxidation(C15br-->C13br)x, encoded by HGNC:121 and HGNC:3247 and HGNC:5213 and HGNC:82.
- coenzyme A(4-) + H2O + NAD(1-) + dioxygen + 4,8,12-trimethyltridecanoyl-CoA(4-) → acetyl-CoA(4-) + hydrogen peroxide + H+ + NADH(2-) + 2,6,10-trimethyl undecanoylcoa in the peroxisome. fatty acid beta oxidation(C13br-->C11br)x, encoded by HGNC:121 and HGNC:3247 and HGNC:5213 and HGNC:82.
- coenzyme A(4-) + H2O + NAD(1-) + dioxygen + 2,6,10-trimethyl undecanoylcoa → 4,8 dimethylnonanoyl-CoA + hydrogen peroxide + H+ + NADH(2-) + propionyl-CoA(4-) in the peroxisome. fatty acid beta oxidation(C11br-->C9br)x, encoded by HGNC:121 and HGNC:3247 and HGNC:5213 and HGNC:82.
- coenzyme A(4-) + H2O + NAD(1-) + dioxygen + pristanoyl-CoA → C13 (trimethyl) fatty acyl-coa + hydrogen peroxide + H+ + NADH(2-) + propionyl-CoA(4-) in the peroxisome. Peroxisomal lumped long chain fatty acid oxidation, encoded by (HGNC:10606 and HGNC:121 and HGNC:2754 and (HGNC:3247 or HGNC:5213)) or (HGNC:121 and HGNC:2754 and (HGNC:3247 or HGNC:5213) and HGNC:82).
- C13 (trimethyl) fatty acyl-coa + coenzyme A(4-) + H2O + NAD(1-) + dioxygen → acetyl-CoA(4-) + C11 (trimethyl) fatty acyl-coa + hydrogen peroxide + H+ + NADH(2-) in the peroxisome. Peroxisomal lumped long chain fatty acid oxidation, encoded by (HGNC:10606 and HGNC:121 and HGNC:2754 and (HGNC:3247 or HGNC:5213)) or (HGNC:121 and HGNC:2754 and (HGNC:3247 or HGNC:5213) and HGNC:82).
- C11 (trimethyl) fatty acyl-coa + coenzyme A(4-) + H2O + NAD(1-) + dioxygen → 4,8 dimethylnonanoyl-CoA + hydrogen peroxide + H+ + NADH(2-) + propionyl-CoA(4-) in the peroxisome. Peroxisomal lumped long chain fatty acid oxidation, encoded by (HGNC:10606 and HGNC:121 and HGNC:2754 and (HGNC:3247 or HGNC:5213)) or (HGNC:121 and HGNC:2754 and (HGNC:3247 or HGNC:5213) and HGNC:82).
- (R)-carnitine + octanoyl-CoA(4-) → O-octanoyl-L-carnitine + coenzyme A(4-) in the peroxisome. Octanoyl-CoA:L-carnitine O-octanoyltransferase EC:2.3.1.137, encoded by HGNC:2366.
- O-malonylcarnitine + coenzyme A(4-) → (R)-carnitine + H+ + malonyl-CoA(5-) in the peroxisome. Palmitoyl-CoA:L-carnitine O-palmitoyltransferase Fatty acid metabolism EC:2.3.1.21, encoded by HGNC:2342 or HGNC:2366.
- (R)-carnitine + linoleoyl-CoA → coenzyme A(4-) + O-linoelaidylcarnitine in the peroxisome. Palmitoyl-CoA:L-carnitine O-palmitoyltransferase Fatty acid metabolism EC:2.3.1.21, no gene assigned.
- 2,7-decadienoylcoa + coenzyme A(4-) + H2O + NAD(1-) → acetyl-CoA(4-) + H+ + NADH(2-) + 5-octenoylcoa in the peroxisome. fatty acid beta oxidation(C10:2-->C8:1)x, encoded by HGNC:3247 and HGNC:5213 and HGNC:82.
- coenzyme A(4-) + H2O + NAD(1-) + dioxygen + 5-octenoylcoa → acetyl-CoA(4-) + hydrogen peroxide + H+ + 3-hexenoylcoa + NADH(2-) in the peroxisome. fatty acid beta oxidation(C8:1-->C6:1)x, encoded by HGNC:119 and HGNC:3247 and HGNC:5213 and HGNC:82.
- 4 H+ + 3-hexenoylcoa → trans-hex-2-enoyl-CoA in the peroxisome. isomerization(C6:1)x, encoded by HGNC:14601 or HGNC:3247.
- coenzyme A(4-) + H2O + trans-hex-2-enoyl-CoA + NAD(1-) → acetyl-CoA(4-) + butyryl-CoA(4-) + 5 H+ + NADH(2-) in the peroxisome. fatty acid beta oxidation(C6:1-->C4:0)x, encoded by HGNC:3247 and HGNC:5213 and HGNC:82.
- coenzyme A(4-) + H2O + NAD(1-) + dioxygen + sebacoylcoa → acetyl-CoA(4-) + hydrogen peroxide + H+ + NADH(2-) + suberylcoa in the peroxisome. fatty acid beta oxidation(C10DC-->C8DC), encoded by HGNC:119 and HGNC:3247 and HGNC:5213 and HGNC:82.
- coenzyme A(4-) + H2O + NAD(1-) + dioxygen + suberylcoa → acetyl-CoA(4-) + adipoyl-CoA + hydrogen peroxide + H+ + NADH(2-) in the peroxisome. fatty acid beta oxidation(C8DC-->C6DC)x, encoded by HGNC:119 and HGNC:3247 and HGNC:5213 and HGNC:82.
- adipoyl-CoA + coenzyme A(4-) + H2O + NAD(1-) + dioxygen → acetyl-CoA(4-) + hydrogen peroxide + H+ + NADH(2-) + succinyl-CoA(5-) in the peroxisome. fatty acid beta oxidation(C6DC-->C4DC)x, encoded by HGNC:119 and HGNC:3247 and HGNC:5213 and HGNC:82.
- H2O + succinyl-CoA(5-) → coenzyme A(4-) + H+ + succinate(2-) in the peroxisome. thioesterification of succinyl coa for release into cytosol (EC 3.1.2.3), encoded by HGNC:15919 or HGNC:19748.
- coenzyme A(4-) + trans-dodec-2-enoyl-CoA(4-) + H2O + NAD(1-) → acetyl-CoA(4-) + decanoyl-CoA(4-) + H+ + NADH(2-) in the peroxisome. fatty acid beta xoidation(C12:1-->C10)x, encoded by HGNC:3247 and HGNC:5213 and HGNC:82.
- coenzyme A(4-) + decanoyl-CoA(4-) + H2O + NAD(1-) + dioxygen → acetyl-CoA(4-) + hydrogen peroxide + H+ + NADH(2-) + octanoyl-CoA(4-) in the peroxisome. Beta oxidation of long chain fatty acid, encoded by (HGNC:10606 and HGNC:119 and (HGNC:3247 or HGNC:5213)) or (HGNC:119 and (HGNC:3247 or HGNC:5213) and HGNC:82).
- coenzyme A(4-) + H2O + NAD(1-) + dioxygen + octanoyl-CoA(4-) → acetyl-CoA(4-) + hydrogen peroxide + H+ + hexanoyl-CoA(4-) + NADH(2-) in the peroxisome. fatty acid beta oxidation(C8-->C6)x, encoded by HGNC:119 and HGNC:3247 and HGNC:5213 and HGNC:82.
- coenzyme A(4-) + H2O + hexanoyl-CoA(4-) + NAD(1-) + dioxygen → acetyl-CoA(4-) + butyryl-CoA(4-) + hydrogen peroxide + H+ + NADH(2-) in the peroxisome. fatty acid beta oxidation(C6-->C4)x, encoded by HGNC:119 and HGNC:3247 and HGNC:5213 and HGNC:82.
- 2,6,9-dodecatrienoylcoa + coenzyme A(4-) + H2O + NAD(1-) → acetyl-CoA(4-) + 4,7-decadienoylcoa + H+ + NADH(2-) in the peroxisome. fatty acid beta oxidation(C12:3-->C10:2)x, encoded by HGNC:3247 and HGNC:5213 and HGNC:82.
- 4,7-decadienoylcoa + dioxygen → 2,4,7-decatrienoylcoa + hydrogen peroxide in the peroxisome. fatty acid beta oxidation(C10:2-->C10:3)x, encoded by HGNC:119.
- 2,4,7-decatrienoylcoa + H+ + NADPH(4-) → 3,7-decadienoylcoa + NADP(3-) in the peroxisome. fatty acid beta oxidation(C10:3-->C10:2)x, encoded by HGNC:2754.
- 3,7-decadienoylcoa → 2,7-decadienoylcoa in the peroxisome. isomerization(C10:2)x, encoded by HGNC:14601 or HGNC:3247.
- dodecanedioylcoa + coenzyme A(4-) + H2O + NAD(1-) + dioxygen → acetyl-CoA(4-) + hydrogen peroxide + H+ + NADH(2-) + sebacoylcoa in the peroxisome. fatty acid beta oxidation(C12DC-->C10DC)x, encoded by HGNC:119 and HGNC:3247 and HGNC:5213 and HGNC:82.